L-Cysteine Degradation (SMP0691176)

Organism: Bacillus subtilis
Category: Metabolite Pathway / Metabolic
Propagated by homology from SMP0002122

Summary
The degradation of cysteine starts with L-cysteine reacting with l-cysteine desulfhydrase resulting in the release of a hydrogen sulfide, a hydrogen ion and a a 2-aminoprop-2-enoate. The latter compound in turn reacts spontaneously to form a 2-iminopropanoate. This compound in turn reacts spontaneously with water and a hydrogen ion resulting in the release of ammonium and pyruvate.